One subsystem of Klebsiella_oxytoca_Metacyc (JunGeng/Microbiota-D3), a genome-scale metabolic model of Klebsiella oxytoca: 3 reactions and 6 genes.

1. L-arabinose isomerase, EC 5.3.1.4
   L-Arabinose <-> L-ribulose  (system)
   Genes: WP_047724507.1

2. ribulokinase, EC 2.7.1.16
   ATP + L-ribulose -> ADP + L-ribulose 5-phosphate + H+  (system)
   Genes: WP_047724505.1

3. L-ribulose-5-phosphate 4-epimerase, EC 5.1.3.4
   L-ribulose 5-phosphate <-> D-xylulose 5-phosphate  (system)
   Genes: WP_014227900.1 or WP_014839773.1 or WP_032748736.1 or WP_047724775.1

Genes: WP_047724505.1, WP_047724507.1, WP_014227900.1, WP_014839773.1, WP_032748736.1, WP_047724775.1

Subsystem: L-arabinose degradation I